One subsystem of iCre1355_auto (FarukEfe/McMasterU-iGEM-2025-Modelling), a genome-scale metabolic model of Chlamydomonas reinhardtii: 6 reactions and 4 genes.

1. ornithine carbamoyltransferase, EC 2.1.3.3
   Carbamoyl phosphate + L-Ornithine <=> Phosphate + L-Citrulline  (cytosol)
   Genes: Cre12.g489700.t1.2

2. argininosuccinate synthase, EC 6.3.4.5
   ATP + L-Citrulline + L-Aspartate => AMP + Diphosphate + N(omega)-(L-Arginino)succinate + 2 H+  (cytosol)
   Genes: Cre09.g416050.t1.2

3. argininosuccinate lyase, EC 4.3.2.1
   N(omega)-(L-Arginino)succinate <=> Fumarate + L-Arginine  (cytosol)
   Genes: Cre01.g021251.t1.1

4. ornithine carbamoyltransferase, chloroplast, EC 2.1.3.3
   Carbamoyl phosphate + L-Ornithine <=> Phosphate + L-Citrulline  (chloroplast)
   Genes: Cre12.g489700.t1.2

5. ornithine carbamoyltransferase, mitochondrial, EC 2.1.3.3
   Carbamoyl phosphate + L-Ornithine <=> Phosphate + L-Citrulline  (mitochondria)
   Genes: Cre12.g489700.t1.2

6. glutamate 5-kinase, EC 2.7.2.11
   ATP + L-Glutamate => ADP + L-Glutamate 5-phosphate  (cytosol)
   Genes: Cre17.g705850.t1.2

Genes: Cre01.g021251.t1.1, Cre12.g489700.t1.2, Cre09.g416050.t1.2, Cre17.g705850.t1.2

Subsystem: Arginine and proline metabolism;Urea cycle and metabolism of amino groups